L-homocysteine biosynthesis in an organism or community that the file does not name
Subsystem of filtered-Reactions.tbl (DriesClose/Validation-PaRMMoSaHN), a genome-scale metabolic model of an organism or community that the file does not name. It holds 4 reactions and 5 genes.

1. Acetyl-CoA:L-homoserine O-acetyltransferase, EC 2.3.1.31
   Acetyl-CoA + L-Homoserine -> CoA + O-Acetyl-L-homoserine  (cytosol)
   Genes: EABAIN_10770

2. O-acetyl-L-homoserine:methanethiol 3-amino-3-carboxypropyltransferase, EC 2.5.1.49
   MTTL + O-Acetyl-L-homoserine -> H+ + L-Methionine + Acetate  (cytosol)
   Genes: EABAIN_00305 or EABAIN_04230

3. O-acetyl-L-homoserine:hydrogen sulfide S-(3-amino-3-carboxypropyl)transferase, EC 2.5.1.49
   O-Acetyl-L-homoserine + H2S -> Acetate + Homocysteine  (cytosol)
   Genes: EABAIN_00305 or EABAIN_04230

4. O3-acetyl-L-serine:thiosulfate 2-amino-2-carboxyethyltransferase (reducing, L-cysteine-forming), EC 2.5.1.49
   O-Acetyl-L-serine + H2S2O3 + trdrd -> H+ + Acetate + L-Cysteine + Sulfite + trdox  (cytosol)
   Genes: EABAIN_00305 or EABAIN_02550 or EABAIN_04230 or EABAIN_04235

Genes: EABAIN_00305, EABAIN_04230, EABAIN_10770, EABAIN_02550, EABAIN_04235